Pentose phosphate pathway in an organism or community that the file does not name
Subsystem of SRR9222281.asm1 (Gibbons-Lab/2021_microbiome_course_data), a genome-scale metabolic model of an organism or community that the file does not name. It holds 15 reactions and 37 genes.
The model file names no subsystems; reactions are grouped by the subsystem or pathway that their identifiers have in BiGG, VMH, KEGG or MetaCyc, so a group may be only a fragment of its pathway.

- D-Glucose 6-phosphate + NADP+ <=> 6-phospho-D-glucono-1,5-lactone + H+ + NADPH in the cytosol. Glucose 6-phosphate dehydrogenase (EC 1.1.1.363, 1.1.1.49), encoded by k141_1556_2 or k141_2288_245.
- 6-phospho-D-glucono-1,5-lactone + H2O => 6-Phospho-D-gluconate + H+ in the cytosol. 6-phosphogluconolactonase (EC 3.1.1.31), encoded by k141_1556_2 or k141_1825_4 or k141_2288_245 or k141_296_40.
- 6-Phospho-D-gluconate => 2-Dehydro-3-deoxy-D-gluconate 6-phosphate + H2O in the cytosol. 6-phosphogluconate dehydratase (EC 4.2.1.12), encoded by k141_1527_75 or k141_2288_244 or k141_2288_40.
- 2-Dehydro-3-deoxy-D-gluconate 6-phosphate => Glyceraldehyde 3-phosphate + Pyruvate in the cytosol. 2-dehydro-3-deoxy-phosphogluconate aldolase (EC 4.1.2.14, 4.1.2.55), encoded by k141_115_29 or k141_2288_243.
- Glyceraldehyde 3-phosphate + Sedoheptulose 7-phosphate <=> D-Erythrose 4-phosphate + D-Fructose 6-phosphate in the cytosol. Transaldolase (EC 2.2.1.2), encoded by k141_1585_36 or k141_2025_44 or k141_2269_2 or k141_90_119.
- Sedoheptulose 1,7-bisphosphate <=> Dihydroxyacetone phosphate + D-Erythrose 4-phosphate in the cytosol. Sedoheptulose 1,7-bisphosphate D-glyceraldehyde-3-phosphate-lyase (EC 4.1.2.13), encoded by k141_1084_157 or k141_1283_3 or k141_1483_58 or k141_481_126 or k141_560_47.
- D-Erythrose 4-phosphate + D-Xylulose 5-phosphate <=> D-Fructose 6-phosphate + Glyceraldehyde 3-phosphate in the cytosol. Transketolase (EC 2.2.1.1), encoded by k141_1203_3 or k141_1483_43 or k141_2025_43.
- Alpha-D-Ribose 5-phosphate + D-Xylulose 5-phosphate <=> Glyceraldehyde 3-phosphate + Sedoheptulose 7-phosphate in the cytosol. Transketolase (EC 2.2.1.1), encoded by k141_1203_3 or k141_1483_43 or k141_2025_43.
- ATP + Sedoheptulose 7-phosphate => ADP + H+ + Sedoheptulose 1,7-bisphosphate in the cytosol. Phosphofructokinase (s7p) (EC 2.7.1.11), encoded by k141_1157_1 or k141_2647_1 or k141_90_85.
- H2O + Sedoheptulose 1,7-bisphosphate => Phosphate + Sedoheptulose 7-phosphate in the cytosol. Sedoheptulose-bisphosphatase (EC 3.1.3.11, 3.1.3.37), encoded by k141_815_2 or k141_90_94.
- 6-Phospho-D-gluconate + NADP+ => CO2 + NADPH + D-Ribulose 5-phosphate in the cytosol. Phosphogluconate dehydrogenase (EC 1.1.1.351, 1.1.1.44), encoded by k141_1692_29 or k141_481_112.
- D-Ribulose 5-phosphate <=> D-Xylulose 5-phosphate in the cytosol. Ribulose 5-phosphate 3-epimerase (EC 5.1.3.1), encoded by k141_1441_16 or k141_53_1 or k141_560_172.
- Alpha-D-Ribose 5-phosphate <=> D-Ribulose 5-phosphate in the cytosol. Ribose-5-phosphate isomerase (EC 5.3.1.6), encoded by k141_1203_4 or k141_1483_74 or k141_1504_5 or k141_2128_82.
- D-Glucose 6-phosphate <=> Beta D glucose 6 phosphate in the cytosol. Glucose 6 phosphate isomerase (EC 5.1.3.15, 5.3.1.9), encoded by k141_2128_21 or k141_680_1.
- Beta D glucose 6 phosphate + NADP+ => 6-phospho-D-glucono-1,5-lactone + H+ + NADPH in the cytosol. Beta-D-Glucose-6-phosphate NADP+ 1-oxoreductase (EC 1.1.1.363, 1.1.1.49), encoded by k141_2288_245.